Cardiolipin Biosynthesis CL(a-13:0/i-24:0/i-20:0/a-13:0) (SMP0049052, PW049960)

Organism: Homo sapiens
Category: Disease

Description:
Cardiolipin (CL) is an important component of the inner mitochondrial membrane where it constitutes about 20% of the total lipid composition. It is essential for the optimal function of numerous enzymes that are involved in mitochondrial energy metabolism. (Wikipedia) Cardiolipin biosynthesis occurs mainly in the mitochondria, but there also exists an alternative synthesis route for CDP-diacylglycerol that takes place in the endoplasmic reticulum. This second route may supplement this pathway. All membrane-localized enzymes are coloured dark green in the image. First, dihydroxyacetone phosphate (or glycerone phosphate) from glycolysis is used by the cytosolic enzyme glycerol-3-phosphate dehydrogenase [NAD(+)] to synthesize sn-glycerol 3-phosphate. Second, the mitochondrial outer membrane enzyme glycerol-3-phosphate acyltransferase esterifies an acyl-group to the sn-1 position of sn-glycerol 3-phosphate to form 1-acyl-sn-glycerol 3-phosphate (lysophosphatidic acid or LPA). Third, the enzyme 1-acyl-sn-glycerol-3-phosphate acyltransferase converts LPA into phosphatidic acid (PA or 1,2-diacyl-sn-glycerol 3-phosphate) by esterifying an acyl-group to the sn-2 position of the glycerol backbone. PA is then transferred to the inner mitochondrial membrane to continue cardiolipin synthesis. Fourth, magnesium-dependent phosphatidate cytidylyltransferase catalyzes the conversion of PA into CDP-diacylglycerol. Fifth, CDP-diacylglycerol--glycerol-3-phosphate 3-phosphatidyltransferase synthesizes phosphatidylglycerophosphate (PGP). Sixth, phosphatidylglycerophosphatase and protein-tyrosine phosphatase dephosphorylates PGP to form phosphatidylglycerol (PG). Last, cardiolipin synthase catalyzes the synthesis of cardiolipin by transferring a phosphatidyl group from a second CDP-diacylglycerol to PG. It requires a divalent metal cation cofactor. Newly synthesized cardiolipins undergo remodeling, a process carried out by the enzyme tafazzin. A mutated tafazzin gene disrupts this post-synthetic remodeling and causes Barth syndrome (BTHS), an X-linked human disease (PMID: 16973164). BTHS patients seem to lack acyl specificity and consequently, many potential cardiolipin species can exist (PMID: 16226238).

Reactions and transport:
1. NADH + Dihydroxyacetone phosphate + Hydrogen Ion => NAD + Glycerol 3-phosphate; catalyst: Glycerol-3-phosphate dehydrogenase [NAD(+)], cytoplasmic (GPD1)
2. Anteisotridecanoyl-CoA + Glycerol 3-phosphate => Coenzyme A + LPA(a-13:0/0:0); catalyst: Glycerol-3-phosphate acyltransferase 1, mitochondrial (GPAM)
3. Isotetracosanoyl-CoA + LPA(a-13:0/0:0) => Coenzyme A + PA(a-13:0/i-24:0); catalyst: 1-acyl-sn-glycerol-3-phosphate acyltransferase epsilon (AGPAT5)
4. PA(a-13:0/i-24:0) + Cytidine triphosphate => CDP-DG(a-13:0/i-24:0) + Pyrophosphate; catalyst: Phosphatidate cytidylyltransferase 2 (CDS2); EC 2.7.7.41
5. CDP-DG(a-13:0/i-24:0) + Glycerol 3-phosphate => Cytidine monophosphate + PGP(a-13:0/i-24:0); catalyst: CDP-diacylglycerol--glycerol-3-phosphate 3-phosphatidyltransferase, mitochondrial (PGS1); EC 2.7.8.5
6. Water + PGP(a-13:0/i-24:0) => PG(a-13:0/i-24:0) + Phosphate; catalyst: Phosphatidylglycerophosphatase and protein-tyrosine phosphatase 1 (PTPMT1)
7. CDP-DG(i-20:0/a-13:0) + PG(a-13:0/i-24:0) => Cytidine monophosphate + CL(a-13:0/i-24:0/i-20:0/a-13:0); catalyst: Cardiolipin synthase (CRLS1)

Linked pathways:
Glycolysis via Dihydroxyacetone phosphate

Proteins:
Phosphatidate cytidylyltransferase 2 (CDS2, O95674); Cardiolipin synthase (CRLS1, Q9UJA2); CDP-diacylglycerol--glycerol-3-phosphate 3-phosphatidyltransferase, mitochondrial (PGS1, Q32NB8); Glycerol-3-phosphate acyltransferase 1, mitochondrial (GPAM, Q9HCL2); Glycerol-3-phosphate dehydrogenase [NAD(+)], cytoplasmic (GPD1, P21695); Phosphatidylglycerophosphatase and protein-tyrosine phosphatase 1 (PTPMT1, Q8WUK0); 1-acyl-sn-glycerol-3-phosphate acyltransferase epsilon (AGPAT5, Q9NUQ2)

Metabolites:
Anteisotridecanoyl-CoA; CDP-DG(a-13:0/i-24:0); CDP-DG(i-20:0/a-13:0); CL(a-13:0/i-24:0/i-20:0/a-13:0); Coenzyme A; Cytidine monophosphate; Cytidine triphosphate; Dihydroxyacetone phosphate; Glycerol 3-phosphate; Hydrogen Ion; Isotetracosanoyl-CoA; LPA(a-13:0/0:0); NAD; NADH; PA(a-13:0/i-24:0); PG(a-13:0/i-24:0); PGP(a-13:0/i-24:0); Phosphate; Pyrophosphate; Water

References:
PMID 16678169, PMID 21173190, PMID 22409430, PMID 18238778, PMID 16460752, PMID 24549054, PMID 7772607, PMID 14702039, PMID 17974005